Path2Models BMID000000141207: Phenylalanine, tyrosine and tryptophan biosynthesis
Organism: Prochlorococcus marinus subsp. pastoris (strain CCMP1986 / MED4)
29 reactions and 18 genes.
The model assigns no subsystems; reactions are grouped by the KEGG pathway of their KEGG reaction, so a group may be only a fragment of its pathway. Arrows are two-way because the pipeline did not curate directions.

- H2O + D-glyceraldehyde 3-phosphate + L-tryptophan zwitterion ⇌ L-serine + (1S,2R)-1-C-(indol-3-yl)glycerol 3-phosphate(2-) in the intracellular. L-serine hydro-lyase [adding 1-C-(indol-3-yl)glycerol 3-phosphate; L-tryptophan and glyceraldehyde-3-phosphate-forming] (EC 4.2.1.20), encoded by PMM0164 or PMM0572.
- indole + D-glyceraldehyde 3-phosphate ⇌ (1S,2R)-1-C-(indol-3-yl)glycerol 3-phosphate(2-) in the intracellular. (1S,2R)-1-C-(indol-3-yl)glycerol 3-phosphate D-glyceraldehyde-3-phosphate-lyase (EC 4.1.2.8, 4.2.1.20), encoded by PMM0572.
- H(+) + 1-(2-carboxylatophenylamino)-1-deoxy-D-ribulose 5-phosphate(3-) ⇌ CO(2) + H2O + (1S,2R)-1-C-(indol-3-yl)glycerol 3-phosphate(2-) in the intracellular. 1-(2-Carboxyphenylamino)-1-deoxy-D-ribulose-5-phosphate carboxy-lyase(cyclizing) (EC 4.1.1.48), encoded by PMM1297.
- H(+) + prephenate ⇌ CO(2) + H2O + keto-phenylpyruvate in the intracellular. prephenate hydro-lyase (decarboxylating; phenylpyruvate-forming) (EC 1.3.1.12, 4.2.1.51, 4.2.1.91), encoded by PMM1504.
- H(+) + L-arogenate(1-) ⇌ CO(2) + H2O + L-phenylalanine in the intracellular. L-arogenate hydro-lyase (decarboxylating; L-phenylalanine-forming) (EC 4.2.1.51, 4.2.1.91), encoded by PMM1504.
- CO(2) + NADPH + L-tyrosine zwitterion ⇌ NADP(+) + L-arogenate(1-) in the intracellular. L-arogenate:NADP+ oxidoreductase (EC 1.3.1.43, 1.3.1.78, 1.3.1.79), encoded by PMM1565.
- NADH(2-) + CO(2) + L-tyrosine zwitterion ⇌ L-arogenate(1-) + NAD(+) in the intracellular. L-arogenate:NAD+ oxidoreductase (EC 1.3.1.43, 1.3.1.79), encoded by PMM1565.
- H2O + NAD(+) + L-phenylalanine ⇌ H(+) + NADH(2-) + NH4(+) + keto-phenylpyruvate in the intracellular. L-phenylalanine:NAD+ oxidoreductase (deaminating) (EC 1.4.1.20, 1.4.1.9), encoded by PMM0186 or PMM0674.
- H(+) + NADH(2-) + 3-Dehydroshikimate ⇌ shikimate + NAD(+) in the intracellular. shikimate:NAD+ 3-oxidoreductase (EC 1.1.1.-, 1.1.1.25, 1.1.1.282), encoded by PMM1705.
- H(+) + 3-phosphoshikimate + ADP ⇌ ATP + shikimate in the intracellular. ATP:shikimate 3-phosphotransferase (EC 2.7.1.71), encoded by PMM0107.
- H(+) + NADPH + 3-Dehydroshikimate ⇌ NADP(+) + shikimate in the intracellular. Shikimate:NADP+ 3-oxidoreductase (EC 1.1.1.25, 1.1.1.282), encoded by PMM1705.
- 3-Dehydroshikimate + pyrroloquinoline quinol(3-) ⇌ pyrroloquinoline quinone + shikimate in the intracellular. Shikimate:pyrroloquinoline-quinone 3-oxidoreductase (EC 1.1.5.8, 1.1.99.25), encoded by PMM1705.
- H(+) + anthranilate + H2O + pyruvate ⇌ NH4(+) + chorismate(2-) in the intracellular. chorismate pyruvate-lyase (amino-accepting; anthranilate-forming) (EC 4.1.3.27), encoded by PMM1577.
- chorismate(2-) + phosphate ⇌ 5-O-(1-carboxylatovinyl)-3-phosphonatoshikimate in the intracellular. 5-O-(1-Carboxyvinyl)-3-phosphoshikimate phosphate-lyase (chorismate-forming) (EC 4.2.3.5), encoded by PMM0224.
- 3-phosphoshikimate + phosphoenolpyruvate ⇌ 5-O-(1-carboxylatovinyl)-3-phosphonatoshikimate + phosphate in the intracellular. Phosphoenolpyruvate:3-phosphoshikimate 5-O-(1-carboxyvinyl)-transferase (EC 2.5.1.19), encoded by PMM0613.
- H(+) + anthranilate + pyruvate + L-glutamate ⇌ chorismate(2-) + L-glutamine zwitterion in the intracellular. Chorismate pyruvate-lyase (amino-accepting) (EC 4.1.3.27), encoded by PMM1577.
- chorismate(2-) ⇌ prephenate in the intracellular. Chorismate pyruvatemutase (EC 5.4.99.5), encoded by PMM1181.
- H2O + dioxygen + L-phenylalanine ⇌ NH4(+) + keto-phenylpyruvate + hydrogen peroxide in the intracellular. L-Phenylalanine:oxygen oxidoreductase (deaminating) (EC 1.4.3.2), encoded by PMM0186 or PMM0674.
- H(+) + H2O + dioxygen + L-tyrosine zwitterion ⇌ H(+) + NH4(+) + 3-(4-hydroxyphenyl)pyruvate + hydrogen peroxide in the intracellular. L-Tyrosine:oxygen oxidoreductase (deaminating) (EC 1.4.3.2), encoded by PMM0186 or PMM0674.
- 2-oxoglutarate + L-tyrosine zwitterion ⇌ 3-(4-hydroxyphenyl)pyruvate + L-glutamate in the intracellular. L-tyrosine:2-oxoglutarate aminotransferase (EC 2.6.1.1, 2.6.1.5, 2.6.1.57, 2.6.1.9), encoded by PMM0674 or PMM0186.
- pyruvate + L-tyrosine zwitterion ⇌ 3-(4-hydroxyphenyl)pyruvate + L-alanine zwitterion in the intracellular. L-tyrosine:pyruvate aminotransferase (EC 2.6.1.58), encoded by PMM0186 or PMM0674.
- pyruvate + L-phenylalanine ⇌ keto-phenylpyruvate + L-alanine zwitterion in the intracellular. L-phenylalanine:pyruvate aminotransferase (EC 2.6.1.58), encoded by PMM0186 or PMM0674.
- 2-oxoglutarate + L-phenylalanine ⇌ keto-phenylpyruvate + L-glutamate in the intracellular. L-Phenylalanine:2-oxoglutarate aminotransferase (EC 2.6.1.1, 2.6.1.24, 2.6.1.42, 2.6.1.5, 2.6.1.57, 2.6.1.58, 2.6.1.60, 2.6.1.7, 2.6.1.9), encoded by PMM0186 or PMM0674.
- H2O + L-tryptophan zwitterion ⇌ indole + L-serine in the intracellular. L-serine hydro-lyase (adding indole; L-tryptophan-forming) (EC 4.2.1.122, 4.2.1.20), encoded by PMM0164 or PMM0572.
- H2O + D-erythrose 4-phosphate(2-) + phosphoenolpyruvate ⇌ 7-phospho-2-dehydro-3-deoxy-D-arabino-heptonate + phosphate in the intracellular. Phosphoenolpyruvate:D-erythrose-4-phosphate C-(1-carboxyvinyl)transferase (phosphate hydrolysing, 2-carboxy-2-oxoethyl-forming) (EC 2.5.1.54, 4.1.2.15), encoded by PMM1699.
- (-)-3-dehydroquinate + phosphate ⇌ 7-phospho-2-dehydro-3-deoxy-D-arabino-heptonate in the intracellular. 2-Dehydro-3-deoxy-D-arabino-heptonate 7-phosphate phosphate-lyase (cyclyzing) (EC 4.2.3.4, 4.6.1.3), encoded by PMM0682.
- anthranilate + 5-phosphoribosyl diphosphate ⇌ diphosphate(3-) + N-(5-phosphonato-beta-D-ribosyl)anthranilate in the intracellular. N-(5-Phospho-D-ribosyl)anthranilate:pyrophosphate phosphoribosyl-transferase (EC 2.4.2.18), encoded by PMM0952.
- N-(5-phosphonato-beta-D-ribosyl)anthranilate ⇌ 1-(2-carboxylatophenylamino)-1-deoxy-D-ribulose 5-phosphate(3-) in the intracellular. N-(5-Phospho-beta-D-ribosyl)anthranilate ketol-isomerase (EC 5.3.1.24), encoded by PMM0537.
- H2O + 3-Dehydroshikimate ⇌ (-)-3-dehydroquinate in the intracellular. 3-Dehydroquinate hydro-lyase (EC 4.2.1.10), encoded by PMM0387.